Sterol Biosynthesis in Staphylococcus vitulinus F1028
Subsystem of EMBL GEMs Staphylococcus vitulinus F1028, a genome-scale metabolic model of Staphylococcus vitulinus F1028. It holds 6 reactions and 3 genes.
The model file names no subsystems; reactions are grouped by the subsystem or pathway that their identifiers have in BiGG, VMH, KEGG or MetaCyc, so a group may be only a fragment of its pathway.

reaction | equation | compartment | EC | gene rule | PMID
MEVK1: Mevalonate kinase  atp | ATP + R Mevalonate → ADP + H+ + R 5 Phosphomevalonate | cytosol | 2.7.1.36 | WP_016912858.1 | -
PMEVK: Phosphomevalonate kinase | ATP + R 5 Phosphomevalonate → ADP + R 5 Diphosphomevalonate | cytosol | 2.7.4.2 | I6J10_RS10440 [WP_016912860_1] | -
DPMVD: Diphosphomevalonate decarboxylase | ATP + R 5 Diphosphomevalonate → ADP + CO2 + Isopentenyl diphosphate + Phosphate | cytosol | 4.1.1.33 | WP_016912859.1 | -
MEVK2: Mevalonate kinase  ctp | CTP + R Mevalonate → CDP + H+ + R 5 Phosphomevalonate | cytosol | 2.7.1.36 | WP_016912858.1 | -
MEVK3: Mevalonate kinase  gtp | GTP + R Mevalonate → GDP + H+ + R 5 Phosphomevalonate | cytosol | 2.7.1.36 | WP_016912858.1 | -
MEVK4: Mevalonate kinase  utp | UTP + R Mevalonate → H+ + UDP + R 5 Phosphomevalonate | cytosol | 2.7.1.36 | WP_016912858.1 | -